MetaCyc:NAD de novo biosynthesis I in Arabidopsis thaliana
Subsystem of Model Exported from COBRA Toolbox (emilpaulitz/PCM), a genome-scale metabolic model of Arabidopsis thaliana. It holds 6 reactions and 6 genes.

1. L-aspartate:oxygen oxidoreductase (R00481), EC 1.4.3.16
   O2, oxygen + Aspartate => Hydrogen peroxide + iminoaspartate  (chloroplast)
   Genes: lcl_NC_052354.1_prot_XP_038890825.1_512

2. Quinolinate synthase (QS_h), EC 2.5.1.72
   Dihydroxyacetone phosphate + iminoaspartate => 2 H2O, water + Orthophosphate + H+, proton + quinolinate  (chloroplast)

3. deamido-NAD+:L-glutamine amido-ligase (AMP-forming) (R00257), EC 6.3.5.1
   H2O, water + Adenosine 5-triphosphate + Glutamine + Deamino-NAD+ => NAD+ + Diphosphate, Pyrophosphate + Adenosine 5-monophosphate + Glutamate + H+, proton  (chloroplast)
   Genes: Potri.003G143700 or Potri.001G087400
   Note: Evidence and GPR from Uniprot or BRENDA

4. quinolinic acid phosphoribosyltransferase (QAPRTase_h), EC 2.4.2.19
   2 H+, proton + 5-Phosphoribosyl 1-pyrophosphate + quinolinate => CO2, carbon dioxide + Diphosphate, Pyrophosphate + Nicotinic acid ribonucleotide  (chloroplast)

5. ATP:nicotinamide-nucleotide adenylyltransferase (R03005), EC 2.7.7.1, 2.7.7.18
   Adenosine 5-triphosphate + H+, proton + Nicotinic acid ribonucleotide => Diphosphate, Pyrophosphate + Deamino-NAD+  (chloroplast)
   Genes: Potri.005G032300 or Potri.013G021900 or Potri.T047200
   Note: Evidence and GPR from Uniprot or BRENDA

6. deamido-NAD+:ammonia ligase (AMP-forming) (R00189), EC 6.3.1.5, 6.3.5.1
   Adenosine 5-triphosphate + Ammonia + Deamino-NAD+ => NAD+ + Diphosphate, Pyrophosphate + Adenosine 5-monophosphate + H+, proton  (chloroplast)
   Genes: unknown gene
   Note: Evidence and GPR from Uniprot or BRENDA